muropeptide degradation in an organism or community that the file does not name
Subsystem of filtered-Reactions.tbl (DriesClose/Validation-PaRMMoSaHN), a genome-scale metabolic model of an organism or community that the file does not name. It holds 12 reactions and 1 gene.

1. L-cysteinylglycine dipeptidase, EC 3.4.13.18
   H2O + Cys-Gly -> L-Cysteine + Glycine  (cytosol)
   Genes: KMAKEL_20690

2. Nalpha-(beta-alanyl)-L-histidine hydrolase, EC 3.4.13.18
   H2O + Carnosine <-> beta-Alanine + L-Histidine  (cytosol)
   Genes: KMAKEL_20690

3. alpha-Aminobutyryl histidine hydrolase, EC 3.4.13.18
   H2O + Homocarnosine <-> L-Histidine + GABA  (cytosol)
   Genes: KMAKEL_20690

4. L-alanyl-gamma-L-glutamate peptidase, EC 3.4.13.18
   H2O + L-alanine-L-glutamate <-> L-Glutamate + L-Alanine  (cytosol)
   Genes: KMAKEL_20690

5. aminopeptidase, EC 3.4.13.18
   H2O + ala-L-asp-L -> L-Alanine + L-Aspartate  (cytosol)
   Genes: KMAKEL_20690

6. aminopeptidase, EC 3.4.13.18
   H2O + Gly-Met -> L-Methionine + Glycine  (cytosol)
   Genes: KMAKEL_20690

7. aminopeptidase, EC 3.4.13.18
   H2O + gly-asp-L -> L-Aspartate + Glycine  (cytosol)
   Genes: KMAKEL_20690

8. aminopeptidase, EC 3.4.13.18
   H2O + Ala-Gln -> L-Glutamine + L-Alanine  (cytosol)
   Genes: KMAKEL_20690

9. aminopeptidase, EC 3.4.13.18
   H2O + L-alanylglycine -> L-Alanine + Glycine  (cytosol)
   Genes: KMAKEL_20690

10. aminopeptidase, EC 3.4.13.18
   H2O + Ala-His -> L-Alanine + L-Histidine  (cytosol)
   Genes: KMAKEL_20690

11. aminopeptidase, EC 3.4.13.18
   H2O + Ala-Leu -> L-Alanine + L-Leucine  (cytosol)
   Genes: KMAKEL_20690

12. aminopeptidase, EC 3.4.13.18
   H2O + Gly-Gln -> L-Glutamine + Glycine  (cytosol)
   Genes: KMAKEL_20690